Reactions with no subsystem in Escherichia coli UTI89 (genome 364106.46) (part 1 of 4)
Subsystem of BiGGr 364106_46, a genome-scale metabolic model of Escherichia coli UTI89 (genome 364106.46). It holds 580 reactions and 248 genes.

- ADP alpha-D-glucoside(2-) → ADP(3-) + Glycogen + hydron in the cytosol. Glycogen synthase (ADPGlc), encoded by MBPPAJAK_03651.
- Glycogen + phosphate → D-glucopyranose 1-phosphate(2-) in the cytosol. Glycogen phosphorylase, encoded by MBPPAJAK_03650 or MBPPAJAK_03630.
- Maltoheptaose + phosphate ⇌ D-glucopyranose 1-phosphate(2-) + Maltohexaose in the cytosol. Maltodextrin phosphorylase (maltoheptaose), encoded by MBPPAJAK_03630.
- Maltohexaose + phosphate ⇌ D-glucopyranose 1-phosphate(2-) + Maltopentaose in the cytosol. Maltodextrin phosphorylase (maltohexaose), encoded by MBPPAJAK_03630.
- H2O + Maltopentaose → D-glucopyranose + Maltotetraose in the cytosol. Maltodextrin glucosidase (maltopentaose), encoded by MBPPAJAK_00388.
- H2O + Maltotetraose → D-glucopyranose + Maltotriose in the cytosol. Maltodextrin glucosidase (maltotetraose), encoded by MBPPAJAK_00388.
- H2O + Maltotriose → D-glucopyranose + maltose in the cytosol. Maltodextrin glucosidase (maltotriose), encoded by MBPPAJAK_00388.
- maltose + Maltopentaose → D-glucopyranose + Maltohexaose in the cytosol. Amylomaltase (maltopentaose), encoded by MBPPAJAK_03629.
- H2O + Maltohexaose → D-glucopyranose + Maltopentaose in the cytosol. Maltodextrin glucosidase (maltohexaose), encoded by MBPPAJAK_00388.
- Maltopentaose + phosphate ⇌ D-glucopyranose 1-phosphate(2-) + Maltotetraose in the cytosol. Maltodextrin phosphorylase (maltopentaose), encoded by MBPPAJAK_03630.
- maltose + Maltotetraose → D-glucopyranose + Maltopentaose in the cytosol. Amylomaltase (maltotetraose), encoded by MBPPAJAK_03629.
- maltose + Maltohexaose → D-glucopyranose + Maltoheptaose in the cytosol. Amylomaltase (maltohexaose), encoded by MBPPAJAK_03629.
- H2O + Maltoheptaose → D-glucopyranose + Maltohexaose in the cytosol. Maltodextrin glucosidase (maltoheptaose), encoded by MBPPAJAK_00388.
- maltose + Maltotriose → D-glucopyranose + Maltotetraose in the cytosol. Amylomaltase (maltotriose), encoded by MBPPAJAK_03629.
- Glycogen → Branching glycogen in the cytosol. 1,4-alpha-glucan branching enzyme (glycogen -> bglycogen), encoded by MBPPAJAK_03654.
- Branching glycogen + phosphate → D-glucopyranose 1-phosphate(2-) in the cytosol. Glycogen phosphorylase, encoded by MBPPAJAK_03630 or MBPPAJAK_03650.
- Branching glycogen → Glycogen in the cytosol. 1,4-alpha-glucan branching enzyme (glycogen -> bglycogen), encoded by MBPPAJAK_03653.
- 0.000223 (6R)-10-formyltetrahydrofolate(2-) [cytosol] + 0.000223 2-demethylmenaquinol-8 [cytosol] + 2.5e-05 di-mu-sulfido-diiron(2+) [cytosol] + 0.000248 tetra-mu3-sulfido-tetrairon(2+) [cytosol] + 0.000223 5-Methyltetrahydrofolate [cytosol] + 0.000279 acetyl-CoA(4-) [cytosol] + 0.000223 cobamamide [cytosol] + 0.499149 L-alanine [cytosol] + 0.000223 (S)-S-adenosyl-L-methionine [cytosol] + 0.28742 L-argininium(1+) [cytosol] + 0.234232 L-asparagine [cytosol] + 0.234232 L-aspartate(1-) [cytosol] + 75.5522 ATP(4-) [cytosol] + 2e-06 biotinate [cytosol] + 0.004952 calcium(2+) [cytosol] + 0.000223 chorismate(2-) [cytosol] + 0.004952 chloride [cytosol] + 0.002944 Cardiolipin (tetrahexadecanoyl, n-C16:0) [periplasm] + 0.00229 Cardiolipin (tetrahexadec-9-enoyl, n-C16:1) [periplasm] + 0.00118 Cardiolipin (tetraoctadec-11-enoyl, n-C18:1) [periplasm] + 0.000168 coenzyme A(4-) [cytosol] + 2.4e-05 cobalt(2+) [cytosol] + 0.008151 Core oligosaccharide lipid A [extracellular space] + 0.129799 CTP(4-) [cytosol] + 0.000674 copper(2+) [cytosol] + 0.088988 L-cysteine zwitterion [cytosol] + 0.024805 dATP(4-) [cytosol] + 0.025612 dCTP(4-) [cytosol] + 0.025612 dGTP(4-) [cytosol] + 0.024805 dTTP(4-) [cytosol] + 0.000223 enterobactin [cytosol] + 0.000223 FAD [cytosol] + 0.006388 iron(2+) [cytosol] + 0.007428 iron(3+) [cytosol] + 0.255712 L-glutamine [cytosol] + 0.255712 L-glutamate(1-) [cytosol] + 0.595297 glycine [cytosol] + 0.154187 Glycogen [cytosol] + 0.000223 glutathionate(1-) [cytosol] + 0.209121 GTP(4-) [cytosol] + 70.0288 H2O [cytosol] + 0.000223 ferroheme o(2-) [cytosol] + 0.092056 L-histidine zwitterion [cytosol] + 0.282306 L-isoleucine zwitterion [cytosol] + 0.18569 potassium(1+) [cytosol] + 0.437778 L-leucine zwitterion [cytosol] + 3e-06 Lipoate (protein bound) [cytosol] + 0.333448 L-lysinium(1+) [cytosol] + 3.1e-05 malonyl-CoA(5-) [cytosol] + 0.149336 L-methionine [cytosol] + 0.008253 magnesium(2+) [cytosol] + 0.000223 (6R)-5,10-methylenetetrahydrofolate(2-) [cytosol] + 0.000658 manganese(2+) [cytosol] + 7e-06 molybdate [cytosol] + 7e-06 Molybdopterin cytosine dinucleotide [cytosol] + 7e-06 Molybdopterin guanine dinucleotide [cytosol] + 0.000223 menaquinol-8 [cytosol] + 0.001345 Two linked disacharide tripeptide murein units (uncrosslinked, middle of chain) [periplasm] + 0.000605 Two disacharide linked murein units, tripeptide crosslinked tetrapeptide (A2pm->D-ala) (middle of chain) [periplasm] + 0.005381 Two linked disacharide tetrapeptide murein units (uncrosslinked, middle of chain) [periplasm] + 0.005448 Two disacharide linked murein units, tetrapeptide corsslinked tetrapeptide (A2pm->D-ala) (middle of chain) [periplasm] + 0.000673 Three disacharide linked murein units (tetrapeptide crosslinked tetrapeptide (A2pm->D-ala) & tetrapeptide corsslinked tetrapeptide (A2pm->D-ala)) (middle of chain) [periplasm] + 0.001787 NAD(1-) [cytosol] + 4.5e-05 NADH(2-) [cytosol] + 0.000112 NADP(3-) [cytosol] + 0.000335 NADPH(4-) [cytosol] + 0.012379 ammonium [cytosol] + 0.000307 nickel(2+) [cytosol] + 0.044164 1,2-dihexadecanoyl-sn-glycero-3-phosphoethanolamine zwitterion [periplasm] + 0.03435 Phosphatidylethanolamine (dihexadec-9enoyl, n-C16:1) [periplasm] + 0.017704 Phosphatidylethanolamine (dioctadec-11-enoyl, n-C18:1) [periplasm] + 0.010599 Phosphatidylglycerol (dihexadecanoyl, n-C16:0) [periplasm] + 0.008244 Phosphatidylglycerol (dihexadec-9-enoyl, n-C16:1) [periplasm] + 0.004249 Phosphatidylglycerol (dioctadec-11-enoyl, n-C18:1) [periplasm] + 0.180021 L-phenylalanine zwitterion [cytosol] + 0.000223 ferroheme b(2-) [cytosol] + 0.214798 L-proline [cytosol] + 0.03327 1,4-butanediammonium [cytosol] + 0.000223 pyridoxal 5'-phosphate(2-) [cytosol] + 0.000223 ubiquinol-8 [cytosol] + 0.000223 riboflavin [cytosol] + 0.209684 L-serine [cytosol] + 0.000223 siroheme(8-) [cytosol] + 0.004126 sulfate [cytosol] + 0.006744 spermidine(3+) [cytosol] + 9.8e-05 succinyl-CoA(5-) [cytosol] + 0.000223 (6S)-5,6,7,8-tetrahydrofolate(2-) [cytosol] + 0.000223 thiamine(1+) diphosphate(3-) [cytosol] + 0.246506 L-threonine zwitterion [cytosol] + 0.055234 L-tryptophan zwitterion [cytosol] + 0.133993 L-tyrosine [cytosol] + 5.5e-05 ditrans,polycis-undecaprenyl diphosphate(3-) [cytosol] + 0.140101 UTP(4-) [cytosol] + 0.411184 L-valine zwitterion [cytosol] + 0.000324 zinc(2+) [cytosol] → 75.3772 ADP(3-) [cytosol] + 75.3772 hydron [cytosol] + 75.3732 phosphate [cytosol] + 0.749831 diphosphate(3-) [cytosol]. Biomass reaction, no gene assigned.
- ADP(3-) + Reduced thioredoxin → dADP(3-) + H2O + Oxidized thioredoxin in the cytosol. Ribonucleoside-diphosphate reductase (ADP), encoded by (MBPPAJAK_02693 and MBPPAJAK_02327 and MBPPAJAK_02328) or (MBPPAJAK_04013 and MBPPAJAK_02327 and MBPPAJAK_02328).
- hydron + NADPH(4-) + Oxidized thioredoxin → NADP(3-) + Reduced thioredoxin in the cytosol. Thioredoxin reductase (NADPH), encoded by (MBPPAJAK_00831 and MBPPAJAK_04013) or (MBPPAJAK_02693 and MBPPAJAK_00831).
- CDP(3-) + Reduced thioredoxin → dCDP(3-) + H2O + Oxidized thioredoxin in the cytosol. Ribonucleoside-diphosphate reductase (CDP), encoded by (MBPPAJAK_04013 and MBPPAJAK_02327 and MBPPAJAK_02328) or (MBPPAJAK_02693 and MBPPAJAK_02327 and MBPPAJAK_02328).
- Reduced thioredoxin + UDP(3-) → dUDP(3-) + H2O + Oxidized thioredoxin in the cytosol. Ribonucleoside-diphosphate reductase (UDP), encoded by (MBPPAJAK_04013 and MBPPAJAK_02327 and MBPPAJAK_02328) or (MBPPAJAK_02327 and MBPPAJAK_02328 and MBPPAJAK_02693).
- 3'-phosphonato-5'-adenylyl sulfate(4-) + Reduced thioredoxin → 2 hydron + adenosine 3',5'-bismonophosphate(4-) + sulfite + Oxidized thioredoxin in the cytosol. Phosphoadenylyl-sulfate reductase (thioredoxin), encoded by (MBPPAJAK_02693 and MBPPAJAK_02902) or (MBPPAJAK_04013 and MBPPAJAK_02902).
- ATP(4-) + FMN + hydron → FAD + diphosphate(3-) in the cytosol. FMN adenylyltransferase, encoded by MBPPAJAK_00021.
- L-Glutamyl-tRNA(Glu) + hydron + NADPH(4-) → (S)-4-amino-5-oxopentanoic acid + NADP(3-) + TRNA (Glu) in the cytosol. Glutamyl-tRNA reductase, encoded by MBPPAJAK_01287.
- ATP(4-) + L-glutamate(1-) + TRNA (Glu) → adenosine 5'-monophosphate(2-) + L-Glutamyl-tRNA(Glu) + diphosphate(3-) in the cytosol. Glutamyl-tRNA synthetase, encoded by MBPPAJAK_02534.
- L-glutamate(1-) + H2O + NADP(3-) ⇌ 2-oxoglutarate(2-) + hydron + NADPH(4-) + ammonium in the cytosol. glutamate dehydrogenase (NADP), encoded by MBPPAJAK_01804 or (MBPPAJAK_03391 and MBPPAJAK_03390). Rhea 11612.
- Acetyl-ACP + hydron + Malonyl-[acyl-carrier protein] → Acyl carrier protein + Acetoacetyl-ACP + CO2 in the cytosol. Beta-ketoacyl-ACP synthase, encoded by MBPPAJAK_02414 or MBPPAJAK_01128.
- Acyl carrier protein + ATP(4-) + tetradecanoate → adenosine 5'-monophosphate(2-) + Myristoyl-ACP (n-C14:0ACP) + diphosphate(3-) in the cytosol. Acyl-[acyl-carrier-protein] synthetase (n-C14:0), encoded by MBPPAJAK_01127 and MBPPAJAK_03007.
- KDO(2)-lipid IV(A) with laurate + Myristoyl-ACP (n-C14:0ACP) → Acyl carrier protein + (Kdo)2-lipid A(6-) (E. coli) in the cytosol. Endotoxin Synthesis (myristoyl transferase), encoded by MBPPAJAK_01891.
- Acyl carrier protein + malonyl-CoA(5-) ⇌ coenzyme A(4-) + Malonyl-[acyl-carrier protein] in the cytosol. Malonyl-CoA-ACP transacylase, encoded by MBPPAJAK_01127 and MBPPAJAK_01125.
- hydron + Malonyl-[acyl-carrier protein] → Acetyl-ACP + CO2 in the cytosol. Malonyl-ACP decarboxylase, encoded by MBPPAJAK_02414.
- Acyl carrier protein + acetyl-CoA(4-) ⇌ Acetyl-ACP + coenzyme A(4-) in the cytosol. Acetyl-CoA ACP transacylase, encoded by MBPPAJAK_01127 and MBPPAJAK_01124.
- Apoprotein + coenzyme A(4-) → Acyl carrier protein + hydron + adenosine 3',5'-bismonophosphate(4-) in the cytosol. Acyl-carrier protein synthase, encoded by MBPPAJAK_02674 or MBPPAJAK_03700.
- Acyl carrier protein + ATP(4-) + myristoleate → adenosine 5'-monophosphate(2-) + diphosphate(3-) + Cis-tetradec-7-enoyl-[acyl-carrier protein] (n-C14:1) in the cytosol. Acyl-[acyl-carrier-protein] synthetase  (n-C14:1), encoded by MBPPAJAK_01127 and MBPPAJAK_03007.
- hydron + Malonyl-[acyl-carrier protein] + Cis-tetradec-7-enoyl-[acyl-carrier protein] (n-C14:1) → 3-oxo-cis-palm-9-eoyl-[acyl-carrier protein] + Acyl carrier protein + CO2 in the cytosol. 3-oxoacyl-[acyl-carrier-protein] synthase (n-C16:1), encoded by MBPPAJAK_02414.
- 3-oxo-cis-palm-9-eoyl-[acyl-carrier protein] + hydron + NADPH(4-) → (R)-3-hydroxy-cis-palm-9-eoyl-[acyl-carrier protein] + NADP(3-) in the cytosol. 3-oxoacyl-[acyl-carrier-protein] reductase (n-C16:1), encoded by MBPPAJAK_01126.
- (R)-3-hydroxy-cis-palm-9-eoyl-[acyl-carrier protein] → H2O + Trans-3-cis-9-palmitoleoyl-[acyl-carrier protein] in the cytosol. 3-hydroxyacyl-[acyl-carrier-protein] dehydratase (n-C16:1), encoded by MBPPAJAK_00941 or MBPPAJAK_00179.
- hydron + NADH(2-) + Trans-3-cis-9-palmitoleoyl-[acyl-carrier protein] → Cis-hexadec-9-enoyl-[acyl-carrier protein] (n-C16:1) + NAD(1-) in the cytosol. Enoyl-[acyl-carrier-protein] reductase (NADH) (n-C16:1), encoded by MBPPAJAK_01428.
- Cis-hexadec-9-enoyl-[acyl-carrier protein] (n-C16:1) + (KDO)2-lipid IVA(6-) → Acyl carrier protein + KDO(2)-lipid IV(A) with palmitoleoyl in the cytosol. Endotoxin Synthesis (palmitoleoyl ACP), encoded by MBPPAJAK_02514.
- Acyl carrier protein + ATP(4-) + hexadecanoate → adenosine 5'-monophosphate(2-) + Palmitoyl-ACP (n-C16:0ACP) + diphosphate(3-) in the cytosol. Acyl-[acyl-carrier-protein] synthetase  (n-C16:0), encoded by MBPPAJAK_01127 and MBPPAJAK_03007.
- sn-glycerol 3-phosphate(2-) + Palmitoyl-ACP (n-C16:0ACP) → 1-palmitoyl-sn-glycerol 3-phosphate(2-) + Acyl carrier protein in the cytosol. Glycerol-3-phosphate acyltransferase (C16:0), encoded by MBPPAJAK_01127 and MBPPAJAK_04272.
- 1-palmitoyl-sn-glycerol 3-phosphate(2-) + Palmitoyl-ACP (n-C16:0ACP) → Acyl carrier protein + 1,2-dihexadecanoyl-sn-glycerol-3-phosphate(2-) in the cytosol. 1-hexadecanoyl-sn-glycerol 3-phosphate O-acyltransferase (n-C16:0), encoded by MBPPAJAK_03203.
- Acyl carrier protein + ATP(4-) + palmitoleate → adenosine 5'-monophosphate(2-) + Cis-hexadec-9-enoyl-[acyl-carrier protein] (n-C16:1) + diphosphate(3-) in the cytosol. Acyl-[acyl-carrier-protein] synthetase  (n-C16:1), encoded by MBPPAJAK_03007 and MBPPAJAK_01127.
- hydron + Cis-hexadec-9-enoyl-[acyl-carrier protein] (n-C16:1) + Malonyl-[acyl-carrier protein] → 3-oxo-cis-vacc-11-enoyl-[acyl-carrier protein] + Acyl carrier protein + CO2 in the cytosol. 3-oxoacyl-[acyl-carrier-protein] synthase (n-C18:1), encoded by MBPPAJAK_01128.
- 3-oxo-cis-vacc-11-enoyl-[acyl-carrier protein] + hydron + NADPH(4-) → (R)-3-hydroxy-cis-vacc-11-enoyl-[acyl-carrier protein] + NADP(3-) in the cytosol. 3-oxoacyl-[acyl-carrier-protein] reductase (n-C18:1), encoded by MBPPAJAK_01126.
- (R)-3-hydroxy-cis-vacc-11-enoyl-[acyl-carrier protein] → H2O + Trans-3-cis-11-vacceoyl-[acyl-carrier protein] in the cytosol. 3-hydroxyacyl-[acyl-carrier-protein] dehydratase (n-C18:1), encoded by MBPPAJAK_00941 or MBPPAJAK_00179.
- hydron + NADH(2-) + Trans-3-cis-11-vacceoyl-[acyl-carrier protein] → NAD(1-) + Cis-octadec-11-enoyl-[acyl-carrier protein] (n-C18:1) in the cytosol. Enoyl-[acyl-carrier-protein] reductase (NADH) (n-C18:1), encoded by MBPPAJAK_01428.
- sn-glycerol 3-phosphate(2-) + Cis-octadec-11-enoyl-[acyl-carrier protein] (n-C18:1) → 1-octadec-11-enoyl-sn-glycerol 3-phosphate + Acyl carrier protein in the cytosol. Glycerol-3-phosphate acyltransferase (C18:1), encoded by MBPPAJAK_01127 and MBPPAJAK_04272.
- 1-octadec-11-enoyl-sn-glycerol 3-phosphate + Cis-octadec-11-enoyl-[acyl-carrier protein] (n-C18:1) → Acyl carrier protein + 1,2-dioctadec-11-enoyl-sn-glycerol 3-phosphate in the cytosol. 1-octadec-7-enoyl-sn-glycerol 3-phosphate O-acyltransferase (n-C18:1), encoded by MBPPAJAK_03203.
- (R)-3-Hydroxytetradecanoyl-[acyl-carrier protein] + UDP-N-acetyl-alpha-D-glucosamine(2-) ⇌ Acyl carrier protein + UDP-3-O-[(3R)-3-hydroxytetradecanoyl]-N-acetylglucosamine(2-) in the cytosol. UDP-N-acetylglucosamine acyltransferase, encoded by MBPPAJAK_01127 and MBPPAJAK_00180.
- Acyl carrier protein + ATP(4-) + oleate → adenosine 5'-monophosphate(2-) + Cis-octadec-11-enoyl-[acyl-carrier protein] (n-C18:1) + diphosphate(3-) in the cytosol. Acyl-[acyl-carrier-protein] synthetase  (n-C18:1), encoded by MBPPAJAK_01127 and MBPPAJAK_03007.
- hydron + Cis-octadec-11-enoyl-[acyl-carrier protein] (n-C18:1) + phosphate → Acyl carrier protein + Octadecanoyl-phosphate (n-C18:1) in the cytosol. Acyl-(acyl carrier protein):phosphate acyltransferase (C18:1), encoded by MBPPAJAK_01127 and MBPPAJAK_01123.
- Acyl carrier protein + ATP(4-) + decanoate → adenosine 5'-monophosphate(2-) + Decanoyl-ACP (n-C10:0ACP) + diphosphate(3-) in the cytosol. Acyl-[acyl-carrier-protein] synthetase  (n-C10:0), encoded by MBPPAJAK_01127 and MBPPAJAK_03007.
- Decanoyl-ACP (n-C10:0ACP) + hydron + Malonyl-[acyl-carrier protein] → 3-Oxododecanoyl-[acyl-carrier protein] + Acyl carrier protein + CO2 in the cytosol. 3-oxoacyl-[acyl-carrier-protein] synthase (n-C12:0), encoded by MBPPAJAK_01128 or MBPPAJAK_02414.
- 3-Oxododecanoyl-[acyl-carrier protein] + hydron + NADPH(4-) ⇌ (R)-3-Hydroxydodecanoyl-[acyl-carrier protein] + NADP(3-) in the cytosol. 3-oxoacyl-[acyl-carrier-protein] reductase (n-C12:0), encoded by MBPPAJAK_01126.
- (R)-3-Hydroxydodecanoyl-[acyl-carrier protein] → H2O + Trans-Dodec-2-enoyl-[acyl-carrier protein] in the cytosol. 3-hydroxyacyl-[acyl-carrier-protein] dehydratase (n-C12:0), encoded by MBPPAJAK_00179 or MBPPAJAK_00941.
- hydron + NADPH(4-) + Trans-Dodec-2-enoyl-[acyl-carrier protein] → Dodecanoyl-ACP (n-C12:0ACP) + NADP(3-) in the cytosol. Enoyl-[acyl-carrier-protein] reductase (NADPH) (n-C12:0), encoded by MBPPAJAK_01428.
- Dodecanoyl-ACP (n-C12:0ACP) + (KDO)2-lipid IVA(6-) → Acyl carrier protein + KDO(2)-lipid IV(A) with laurate in the cytosol. Endotoxin Synthesis (lauroyl transferase), encoded by MBPPAJAK_01088.
- Acyl carrier protein + ATP(4-) + octanoate → adenosine 5'-monophosphate(2-) + Octanoyl-ACP (n-C8:0ACP) + diphosphate(3-) in the cytosol. Acyl-[acyl-carrier-protein] synthetase  (n-C8:0), encoded by MBPPAJAK_01127 and MBPPAJAK_03007.
- hydron + Malonyl-[acyl-carrier protein] + Octanoyl-ACP (n-C8:0ACP) → 3-Oxodecanoyl-[acyl-carrier protein] + Acyl carrier protein + CO2 in the cytosol. 3-oxoacyl-[acyl-carrier-protein] synthase (n-C10:0), encoded by MBPPAJAK_02414 or MBPPAJAK_01128.
- 3-Oxodecanoyl-[acyl-carrier protein] + hydron + NADPH(4-) ⇌ (R)-3-Hydroxydecanoyl-[acyl-carrier protein] + NADP(3-) in the cytosol. 3-oxoacyl-[acyl-carrier-protein] reductase (n-C10:0), encoded by MBPPAJAK_01126.
- (R)-3-Hydroxydecanoyl-[acyl-carrier protein] → H2O + Trans-Dec-2-enoyl-[acyl-carrier protein] in the cytosol. 3-hydroxyacyl-[acyl-carrier-protein] dehydratase (n-C10:0), encoded by MBPPAJAK_00941 or MBPPAJAK_00179.
- Trans-Dec-2-enoyl-[acyl-carrier protein] ⇌ Cis-dec-3-enoyl-[acyl-carrier protein] (n-C10:1) in the cytosol. Trans-2-decenoyl-ACP isomerase, encoded by MBPPAJAK_00941.
- Cis-dec-3-enoyl-[acyl-carrier protein] (n-C10:1) + hydron + Malonyl-[acyl-carrier protein] → 3-oxo-cis-dodec-5-enoyl-[acyl-carrier protein] + Acyl carrier protein + CO2 in the cytosol. 3-oxoacyl-[acyl-carrier-protein] synthase (n-C12:1), encoded by MBPPAJAK_02414.
- 3-oxo-cis-dodec-5-enoyl-[acyl-carrier protein] + hydron + NADPH(4-) → (R)-3-hydroxy-cis-dodec-5-enoyl-[acyl-carrier protein] + NADP(3-) in the cytosol. 3-oxoacyl-[acyl-carrier-protein] reductase (n-C12:1), encoded by MBPPAJAK_01126.
- (R)-3-hydroxy-cis-dodec-5-enoyl-[acyl-carrier protein] → H2O + Trans-3-cis-5-dodecenoyl-[acyl-carrier protein] in the cytosol. 3-hydroxyacyl-[acyl-carrier-protein] dehydratase (n-C12:1), encoded by MBPPAJAK_00941 or MBPPAJAK_00179.
- hydron + NADPH(4-) + Trans-3-cis-5-dodecenoyl-[acyl-carrier protein] → Cis-dodec-5-enoyl-[acyl-carrier protein] (n-C12:1) + NADP(3-) in the cytosol. Enoyl-[acyl-carrier-protein] reductase (NADPH) (n-C12:1), encoded by MBPPAJAK_01428.
- Cis-dodec-5-enoyl-[acyl-carrier protein] (n-C12:1) + hydron + Malonyl-[acyl-carrier protein] → 3-oxo-cis-myristol-7-eoyl-[acyl-carrier protein] + Acyl carrier protein + CO2 in the cytosol. 3-oxoacyl-[acyl-carrier-protein] synthase (n-C14:1), encoded by MBPPAJAK_02414.
- 3-oxo-cis-myristol-7-eoyl-[acyl-carrier protein] + hydron + NADPH(4-) → (R)-3-hydroxy-cis-myristol-7-eoyl-[acyl-carrier protein] + NADP(3-) in the cytosol. 3-oxoacyl-[acyl-carrier-protein] reductase (n-C14:1), encoded by MBPPAJAK_01126.
- (R)-3-hydroxy-cis-myristol-7-eoyl-[acyl-carrier protein] → H2O + Trans-3-cis-7-myristoleoyl-[acyl-carrier protein] in the cytosol. 3-hydroxyacyl-[acyl-carrier-protein] dehydratase (n-C14:1), encoded by MBPPAJAK_00941 or MBPPAJAK_00179.
- hydron + NADPH(4-) + Trans-3-cis-7-myristoleoyl-[acyl-carrier protein] → NADP(3-) + Cis-tetradec-7-enoyl-[acyl-carrier protein] (n-C14:1) in the cytosol. Enoyl-[acyl-carrier-protein] reductase (NADPH) (n-C14:1), encoded by MBPPAJAK_01428.
- sn-glycerol 3-phosphate(2-) + Cis-tetradec-7-enoyl-[acyl-carrier protein] (n-C14:1) → 1-tetradec-7-enoyl-sn-glycerol 3-phosphate + Acyl carrier protein in the cytosol. Glycerol-3-phosphate acyltransferase (C14:1), encoded by MBPPAJAK_01127 and MBPPAJAK_04272.
- 1-tetradec-7-enoyl-sn-glycerol 3-phosphate + Cis-tetradec-7-enoyl-[acyl-carrier protein] (n-C14:1) → Acyl carrier protein + 1,2-ditetradec-7-enoyl-sn-glycerol 3-phosphate in the cytosol. 1-tetradec-7-enoyl-sn-glycerol 3-phosphate O-acyltransferase (n-C14:1), encoded by MBPPAJAK_03203.
- Acyl carrier protein + ATP(4-) + octadecanoate → adenosine 5'-monophosphate(2-) + Octadecanoyl-ACP (n-C18:0ACP) + diphosphate(3-) in the cytosol. Acyl-[acyl-carrier-protein] synthetase  (n-C18:0), encoded by MBPPAJAK_01127 and MBPPAJAK_03007.
- sn-glycerol 3-phosphate(2-) + Octadecanoyl-ACP (n-C18:0ACP) → 1-stearoyl-sn-glycero-3-phosphate(2-) + Acyl carrier protein in the cytosol. Glycerol-3-phosphate acyltransferase (C18:0), encoded by MBPPAJAK_01127 and MBPPAJAK_04272.
- 1-stearoyl-sn-glycero-3-phosphate(2-) + Octadecanoyl-ACP (n-C18:0ACP) → Acyl carrier protein + 1,2-dioctadecanoyl-sn-glycerol 3-phosphate in the cytosol. 1-octadecanoyl-sn-glycerol 3-phosphate O-acyltransferase (n-C18:0), encoded by MBPPAJAK_03203.
- Acyl carrier protein + ATP(4-) + dodecanoate → adenosine 5'-monophosphate(2-) + Dodecanoyl-ACP (n-C12:0ACP) + diphosphate(3-) in the cytosol. Acyl-[acyl-carrier-protein] synthetase  (n-C12:0), encoded by MBPPAJAK_01127 and MBPPAJAK_03007.
- 1-lauroyl-sn-glycerol 3-phosphate(2-) + Dodecanoyl-ACP (n-C12:0ACP) → Acyl carrier protein + 1,2-didodecanoyl-sn-glycerol 3-phosphate in the cytosol. 1-tetradecanoyl-sn-glycerol 3-phosphate O-acyltransferase (n-C12:0), encoded by MBPPAJAK_03203.
- H2O + 1,2-didodecanoyl-sn-glycerol 3-phosphate → 1,2-dilauroyl-sn-glycerol + phosphate in the cytosol. Phosphatidate phosphatase (n-C12:0), encoded by MBPPAJAK_01417.
- 1,2-dilauroyl-sn-glycerol + ATP(4-) → ADP(3-) + hydron + 1,2-didodecanoyl-sn-glycerol 3-phosphate in the cytosol. Diacylglycerol kinase (n-C12:0), encoded by MBPPAJAK_04273.
- CTP(4-) + hydron + 1,2-didodecanoyl-sn-glycerol 3-phosphate → CDP-1,2-didodecanoylglycerol + diphosphate(3-) in the cytosol. CDP-diacylglycerol synthetase (n-C12:0), encoded by MBPPAJAK_01495.
- CDP-1,2-didodecanoylglycerol + sn-glycerol 3-phosphate(2-) → cytidine 5'-monophosphate(2-) + hydron + Phosphatidylglycerophosphate (didodecanoyl, n-C12:0) in the cytosol. Phosphatidylglycerol synthase (n-C12:0), encoded by MBPPAJAK_01944.
- H2O + Phosphatidylglycerophosphate (didodecanoyl, n-C12:0) → Phosphatidylglycerol (didodecanoyl, n-C12:0) + phosphate in the cytosol. Phosphatidylglycerol phosphate phosphatase (n-C14:0), encoded by MBPPAJAK_00403 or MBPPAJAK_01417.
- 2-Acyl-sn-glycero-3-phosphoglycerol (n-C12:0) + Phosphatidylglycerol (didodecanoyl, n-C12:0) → Acyl phosphatidylglycerol (n-C12:0) + sn-glycero-3-phosphoglycerol(1-) in the cytosol. Lysophospholipase L2 (acyltransferase, 2-acyl-glycerophosphoglycerol, n-C12:0), encoded by MBPPAJAK_04061.
- 2-Acyl-sn-glycero-3-phosphoethanolamine (n-C12:0) + Phosphatidylglycerol (didodecanoyl, n-C12:0) → Acyl phosphatidylglycerol (n-C12:0) + glycerophosphatidylethanolamine in the cytosol. Lysophospholipase L2 (acyltransferase, 2-acyl-glycerophosphoethanolamine, n-C12:0), encoded by MBPPAJAK_04061.
- FAD + hydron + NADH(2-) → FADH2(2-) + NAD(1-) in the cytosol. FAD reductase, encoded by MBPPAJAK_04100.
- FADH2(2-) + 2 iron(3+) → FAD + 2 iron(2+) + 2 hydron in the cytosol. Fe(III) reduction, encoded by MBPPAJAK_04100.
- iron(2+) + Sirohydrochlorin → 3 hydron + siroheme(8-) in the cytosol. Sirohydrochlorin ferrochelatase, encoded by MBPPAJAK_03586.
- FMN + hydron + NADPH(4-) → FMNH2(2-) + NADP(3-) in the cytosol. FMN reductase, encoded by MBPPAJAK_04100 or MBPPAJAK_00931 or (MBPPAJAK_02904 and MBPPAJAK_02903).
- FMNH2(2-) + isethionate + dioxygen → FMN + (Z)-1,2-ethenediol + H2O + hydron + sulfite in the cytosol. FMNH2-dependent monooxygenase, encoded by MBPPAJAK_00929.
- FMN + H2O → phosphate + riboflavin in the cytosol. Acid phosphatase (FMN), encoded by MBPPAJAK_04048 or MBPPAJAK_00431 or MBPPAJAK_00780.
- ATP(4-) + riboflavin → ADP(3-) + FMN + hydron in the cytosol. Riboflavin kinase, encoded by MBPPAJAK_00021.
- FMN + hydron + NADH(2-) → FMNH2(2-) + NAD(1-) in the cytosol. FMN reductase, encoded by MBPPAJAK_00931 or MBPPAJAK_04100.
- ethanesulfonate + FMNH2(2-) + dioxygen → acetaldehyde + FMN + H2O + hydron + sulfite in the cytosol. FMNH2-dependent monooxygenase (ethanesulfonate), encoded by MBPPAJAK_00929.
- 2 hydron + (6R)-5,10-methylenetetrahydrofolate(2-) + NADH(2-) → 5-Methyltetrahydrofolate + NAD(1-) in the cytosol. 5,10-methylenetetrahydrofolate reductase (NADH), encoded by MBPPAJAK_04201.
- 5-Methyltetrahydrofolate + L-homocysteine zwitterion → hydron + L-methionine + (6S)-5,6,7,8-tetrahydrofolate(2-) in the cytosol. Methionine synthase, encoded by MBPPAJAK_04242 or MBPPAJAK_04065.
- acetyl-CoA(4-) + hydron + Malonyl-[acyl-carrier protein] → Acetoacetyl-ACP + CO2 + coenzyme A(4-) in the cytosol. Beta-ketoacyl-ACP synthase (2), encoded by MBPPAJAK_01124.
- Acetoacetyl-ACP + hydron + NADPH(4-) ⇌ (3R)-3-Hydroxyacyl-[acyl-carrier protein] + NADP(3-) in the cytosol. 3-oxoacyl-[acyl-carrier-protein] reductase (n-C4:0), encoded by MBPPAJAK_01126.
- (3R)-3-Hydroxyacyl-[acyl-carrier protein] → But-2-enoyl-[acyl-carrier protein] + H2O in the cytosol. 3-hydroxyacyl-[acyl-carrier-protein] dehydratase (n-C4:0), encoded by MBPPAJAK_00941 or MBPPAJAK_00179.
- But-2-enoyl-[acyl-carrier protein] + hydron + NADPH(4-) → Butyryl-ACP (n-C4:0ACP) + NADP(3-) in the cytosol. Enoyl-[acyl-carrier-protein] reductase (NADPH) (n-C4:0), encoded by MBPPAJAK_01428.
- Butyryl-ACP (n-C4:0ACP) + hydron + Malonyl-[acyl-carrier protein] → 3-Oxohexanoyl-[acyl-carrier protein] + Acyl carrier protein + CO2 in the cytosol. 3-oxoacyl-[acyl-carrier-protein] synthase (n-C6:0), encoded by MBPPAJAK_01128 or MBPPAJAK_02414.
- 3-Oxohexanoyl-[acyl-carrier protein] + hydron + NADPH(4-) ⇌ (R)-3-Hydroxyhexanoyl-[acyl-carrier protein] + NADP(3-) in the cytosol. 3-oxoacyl-[acyl-carrier-protein] reductase (n-C6:0), encoded by MBPPAJAK_01126.
- (R)-3-Hydroxyhexanoyl-[acyl-carrier protein] → H2O + Trans-Hex-2-enoyl-[acyl-carrier protein] in the cytosol. 3-hydroxyacyl-[acyl-carrier-protein] dehydratase (n-C6:0), encoded by MBPPAJAK_00941 or MBPPAJAK_00179.
- hydron + NADPH(4-) + Trans-Hex-2-enoyl-[acyl-carrier protein] → Hexanoyl-ACP (n-C6:0ACP) + NADP(3-) in the cytosol. Enoyl-[acyl-carrier-protein] reductase (NADPH) (n-C6:0), encoded by MBPPAJAK_01428.
- hydron + Hexanoyl-ACP (n-C6:0ACP) + Malonyl-[acyl-carrier protein] → 3-Oxooctanoyl-[acyl-carrier protein] + Acyl carrier protein + CO2 in the cytosol. 3-oxoacyl-[acyl-carrier-protein] synthase (n-C8:0), encoded by MBPPAJAK_02414 or MBPPAJAK_01128.
- 3-Oxooctanoyl-[acyl-carrier protein] + hydron + NADPH(4-) ⇌ (R)-3-Hydroxyoctanoyl-[acyl-carrier protein] + NADP(3-) in the cytosol. 3-oxoacyl-[acyl-carrier-protein] reductase (n-C8:0), encoded by MBPPAJAK_01126.
- (R)-3-Hydroxyoctanoyl-[acyl-carrier protein] → H2O + Trans-Oct-2-enoyl-[acyl-carrier protein] in the cytosol. 3-hydroxyacyl-[acyl-carrier-protein] dehydratase (n-C8:0), encoded by MBPPAJAK_00941 or MBPPAJAK_00179.
- hydron + NADPH(4-) + Trans-Oct-2-enoyl-[acyl-carrier protein] → NADP(3-) + Octanoyl-ACP (n-C8:0ACP) in the cytosol. Enoyl-[acyl-carrier-protein] reductase (NADPH) (n-C8:0), encoded by MBPPAJAK_01428.
- H2O + Octanoyl-ACP (n-C8:0ACP) → Acyl carrier protein + hydron + octanoate in the cytosol. Fatty-acyl-ACP hydrolase, encoded by MBPPAJAK_00389.
- CTP(4-) + hydron + 1,2-dihexadec-9-enoyl-sn-glycerol 3-phosphate → CDP-1,2-dihexadec-9-enoylglycerol + diphosphate(3-) in the cytosol. CDP-diacylglycerol synthetase (n-C16:1), encoded by MBPPAJAK_00174.
- CDP-1,2-dihexadec-9-enoylglycerol + H2O → cytidine 5'-monophosphate(2-) + 2 hydron + 1,2-dihexadec-9-enoyl-sn-glycerol 3-phosphate in the cytosol. CDP-Diacylglycerol pyrophostatase (n-C16:1), encoded by MBPPAJAK_04173.
- H2O + 1,2-dihexadec-9-enoyl-sn-glycerol 3-phosphate → 1,2-di-palmitoleoyl-2-sn-glycerol + phosphate in the cytosol. Phosphatidate phosphatase (n-C16:1), encoded by MBPPAJAK_01417.
- 1,2-di-palmitoleoyl-2-sn-glycerol + ATP(4-) → ADP(3-) + hydron + 1,2-dihexadec-9-enoyl-sn-glycerol 3-phosphate in the cytosol. Diacylglycerol kinase (n-C16:1), encoded by MBPPAJAK_04273.
- ADP(3-) + Glutaredoxin (reduced) → dADP(3-) + Glutaredoxin (oxidized) + H2O in the cytosol. Ribonucleoside-diphosphate reductase (ADP) (glutaredoxin), encoded by (MBPPAJAK_02815 and MBPPAJAK_02816 and MBPPAJAK_01098) or (MBPPAJAK_02815 and MBPPAJAK_02816 and MBPPAJAK_03846) or (MBPPAJAK_00785 and MBPPAJAK_02815 and MBPPAJAK_02816) or (MBPPAJAK_02815 and MBPPAJAK_02816 and MBPPAJAK_01698).
- Glutaredoxin (oxidized) + 2 glutathionate(1-) → Glutaredoxin (reduced) + glutathione disulfide(2-) in the cytosol. Glutaredoxin reductase, encoded by MBPPAJAK_01098 or MBPPAJAK_03846 or MBPPAJAK_01698 or MBPPAJAK_00785.
- CDP(3-) + Glutaredoxin (reduced) → dCDP(3-) + Glutaredoxin (oxidized) + H2O in the cytosol. Ribonucleoside-diphosphate reductase (CDP) (glutaredoxin), encoded by (MBPPAJAK_00785 and MBPPAJAK_02815 and MBPPAJAK_02816) or (MBPPAJAK_02815 and MBPPAJAK_02816 and MBPPAJAK_03846) or (MBPPAJAK_02815 and MBPPAJAK_02816 and MBPPAJAK_01098) or (MBPPAJAK_02815 and MBPPAJAK_02816 and MBPPAJAK_01698).
- Glutaredoxin (reduced) + UDP(3-) → dUDP(3-) + Glutaredoxin (oxidized) + H2O in the cytosol. Ribonucleoside-diphosphate reductase (UDP) (glutaredoxin), encoded by (MBPPAJAK_00785 and MBPPAJAK_02815 and MBPPAJAK_02816) or (MBPPAJAK_02815 and MBPPAJAK_02816 and MBPPAJAK_03846) or (MBPPAJAK_02815 and MBPPAJAK_02816 and MBPPAJAK_01698) or (MBPPAJAK_02815 and MBPPAJAK_02816 and MBPPAJAK_01098).
- Glutaredoxin (reduced) + 3'-phosphonato-5'-adenylyl sulfate(4-) → Glutaredoxin (oxidized) + 2 hydron + adenosine 3',5'-bismonophosphate(4-) + sulfite in the cytosol. Phosphoadenylyl-sulfate reductase (glutaredoxin), encoded by (MBPPAJAK_03846 and MBPPAJAK_02902) or (MBPPAJAK_00785 and MBPPAJAK_02902) or (MBPPAJAK_01098 and MBPPAJAK_02902) or (MBPPAJAK_01698 and MBPPAJAK_02902).
- CTP(4-) + hydron + 1,2-dioctadec-11-enoyl-sn-glycerol 3-phosphate → CDP-1,2-dioctadec-11-enoylglycerol + diphosphate(3-) in the cytosol. CDP-diacylglycerol synthetase (n-C18:1), encoded by MBPPAJAK_00174.
- CDP-1,2-dioctadec-11-enoylglycerol + H2O → cytidine 5'-monophosphate(2-) + 2 hydron + 1,2-dioctadec-11-enoyl-sn-glycerol 3-phosphate in the cytosol. CDP-Diacylglycerol pyrophostatase (n-C18:1), encoded by MBPPAJAK_04173.
- H2O + 1,2-dioctadec-11-enoyl-sn-glycerol 3-phosphate → 1,2-di-[(11Z)-octadecenoyl]glycerol + phosphate in the cytosol. Phosphatidate phosphatase (n-C18:1), encoded by MBPPAJAK_01417.
- 1,2-di-[(11Z)-octadecenoyl]glycerol + ATP(4-) → ADP(3-) + hydron + 1,2-dioctadec-11-enoyl-sn-glycerol 3-phosphate in the cytosol. Diacylglycerol kinase (n-C18:1), encoded by MBPPAJAK_04273.
- hydron + NADH(2-) + Trans-3-cis-7-myristoleoyl-[acyl-carrier protein] → NAD(1-) + Cis-tetradec-7-enoyl-[acyl-carrier protein] (n-C14:1) in the cytosol. Enoyl-[acyl-carrier-protein] reductase (NADH) (n-C14:1), encoded by MBPPAJAK_01428.
- H2O + Cis-tetradec-7-enoyl-[acyl-carrier protein] (n-C14:1) → Acyl carrier protein + hydron + myristoleate in the cytosol. Fatty-acyl-ACP hydrolase, encoded by MBPPAJAK_00389.
- hydron + NADPH(4-) + Trans-3-cis-11-vacceoyl-[acyl-carrier protein] → NADP(3-) + Cis-octadec-11-enoyl-[acyl-carrier protein] (n-C18:1) in the cytosol. Enoyl-[acyl-carrier-protein] reductase (NADPH) (n-C18:1), encoded by MBPPAJAK_01428.
- 3-Oxotetradecanoyl-[acyl-carrier protein] + hydron + NADPH(4-) ⇌ (R)-3-Hydroxytetradecanoyl-[acyl-carrier protein] + NADP(3-) in the cytosol. 3-oxoacyl-[acyl-carrier-protein] reductase (n-C14:0), encoded by MBPPAJAK_01126.
- (R)-3-Hydroxytetradecanoyl-[acyl-carrier protein] + UDP-3-O-[(3R)-3-hydroxytetradecanoyl]-alpha-D-glucosamine(1-) → Acyl carrier protein + hydron + UDP-2,3-bis(3-hydroxytetradecanoyl)glucosamine in the cytosol. UDP-3-O-(3-hydroxymyristoyl)glucosamine acyltransferase, encoded by MBPPAJAK_00178.
- H2O + UDP-2,3-bis(3-hydroxytetradecanoyl)glucosamine → 2 hydron + lipid X(2-) + uridine 5'-monophosphate(2-) in the cytosol. UDP-sugar hydrolase, encoded by MBPPAJAK_00509.
- CTP(4-) + hydron + 1,2-dimyrsitoylphosphatidate(2-) → CDP-1,2-ditetradecanoylglycerol + diphosphate(3-) in the cytosol. CDP-diacylglycerol synthetase (n-C14:0), encoded by MBPPAJAK_00174.
- CDP-1,2-ditetradecanoylglycerol + L-serine → cytidine 5'-monophosphate(2-) + hydron + Phosphatidylserine (ditetradecanoyl, n-C14:0) in the cytosol. Phosphatidylserine syntase (n-C14:0), encoded by MBPPAJAK_02696.
- hydron + Phosphatidylserine (ditetradecanoyl, n-C14:0) → CO2 + Phosphatidylethanolamine (ditetradecanoyl, n-C14:0) in the cytosol. Phosphatidylserine decarboxylase (n-C14:0), encoded by MBPPAJAK_04417.
- CTP(4-) + hydron + 1,2-dioctadecanoyl-sn-glycerol 3-phosphate → CDP-1,2-dioctadecanoylglycerol + diphosphate(3-) in the cytosol. CDP-diacylglycerol synthetase (n-C18:0), encoded by MBPPAJAK_00174.
- CDP-1,2-dioctadecanoylglycerol + sn-glycerol 3-phosphate(2-) → cytidine 5'-monophosphate(2-) + hydron + Phosphatidylglycerophosphate (dioctadecanoyl, n-C18:0) in the cytosol. Phosphatidylglycerol synthase (n-C18:0), encoded by MBPPAJAK_01944.
- H2O + Phosphatidylglycerophosphate (dioctadecanoyl, n-C18:0) → Phosphatidylglycerol (dioctadecanoyl, n-C18:0) + phosphate in the cytosol. Phosphatidylglycerol phosphate phosphatase (n-C18:0), encoded by MBPPAJAK_00403 or MBPPAJAK_01417.
- 2-Acyl-sn-glycero-3-phosphoglycerol (n-C18:0) + Phosphatidylglycerol (dioctadecanoyl, n-C18:0) → Acyl phosphatidylglycerol (n-C18:0) + sn-glycero-3-phosphoglycerol(1-) in the cytosol. Lysophospholipase L2 (acyltransferase, 2-acyl-glycerophosphoglycerol, n-C18:0), encoded by MBPPAJAK_04061.
- 2-octadecanoyl-sn-glycero-3-phosphoethanolamine + Phosphatidylglycerol (dioctadecanoyl, n-C18:0) → Acyl phosphatidylglycerol (n-C18:0) + glycerophosphatidylethanolamine in the cytosol. Lysophospholipase L2 (acyltransferase, 2-acyl-glycerophosphoethanolamine, n-C18:0), encoded by MBPPAJAK_04061.
- CTP(4-) + hydron + 1,2-ditetradec-7-enoyl-sn-glycerol 3-phosphate → CDP-1,2-ditetradec-7-enoylglycerol + diphosphate(3-) in the cytosol. CDP-diacylglycerol synthetase (n-C14:1), encoded by MBPPAJAK_00174.
- CDP-1,2-ditetradec-7-enoylglycerol + H2O → cytidine 5'-monophosphate(2-) + 2 hydron + 1,2-ditetradec-7-enoyl-sn-glycerol 3-phosphate in the cytosol. CDP-Diacylglycerol pyrophostatase (n-C14:1), encoded by MBPPAJAK_04173.
- H2O + 1,2-ditetradec-7-enoyl-sn-glycerol 3-phosphate → 1,2-di-(7Z-tetradecenoyl)-sn-glycerol + phosphate in the cytosol. Phosphatidate phosphatase (n-C14:1), encoded by MBPPAJAK_01417.
- 1,2-di-(7Z-tetradecenoyl)-sn-glycerol + ATP(4-) → ADP(3-) + hydron + 1,2-ditetradec-7-enoyl-sn-glycerol 3-phosphate in the cytosol. Diacylglycerol kinase (n-C14:1), encoded by MBPPAJAK_04273.
- hydron + NADH(2-) + Trans-octadec-2-enoyl-[acyl-carrier protein] → NAD(1-) + Octadecanoyl-ACP (n-C18:0ACP) in the cytosol. Enoyl-[acyl-carrier-protein] reductase (NADH) (n-C18:0), encoded by MBPPAJAK_01428.
- hydron + Octadecanoyl-ACP (n-C18:0ACP) + phosphate → Acyl carrier protein + Octadecanoyl-phosphate (n-C18:0) in the cytosol. Acyl-(acyl carrier protein):phosphate acyltransferase (C18:0), encoded by MBPPAJAK_01127 and MBPPAJAK_01123.